Path2Models BMID000000140456: Aflatoxin biosynthesis
Organism: Streptococcus pneumoniae (strain JJA)
1 reaction and 4 genes.
The model assigns no subsystems; reactions are grouped by the KEGG pathway of their KEGG reaction, so a group may be only a fragment of its pathway. Arrows are two-way because the pipeline did not curate directions.

reaction | equation | compartment | EC | gene rule | PMID
Acetyl-CoA:carbon-dioxide ligase (ADP-forming) | H(+) + malonyl-CoA(5-) + ADP + phosphate ⇌ acetyl-CoA(4-) + ATP + bicarbonate | intracellular | 6.4.1.2 | SPJ_0409 or SPJ_0411 or SPJ_0412 or SPJ_0413 | -

Genes: SPJ_0409, SPJ_0411, SPJ_0412, SPJ_0413